iAN840m (opencobra/m_model_collection): Transport
Organism: an organism or community that the file does not name
78 reactions and 156 genes.
The model file names no subsystems; reactions are grouped by the subsystem or pathway that their identifiers have in BiGG, VMH, KEGG or MetaCyc, so a group may be only a fragment of its pathway.

1. N Acetyl D glucosamine transport via PEP:Pyr PTS (ACGApts)
   N Acetyl D glucosamine [extra_organism] + Phosphoenolpyruvate_C3H2O6P [cytosol] → Pyruvate_C3H3O3 [cytosol] + N Acetyl D glucosamine 6 phosphate [cytosol]
   Genes: nagE and ptsH and ptsI

2. L alanine transport via ABC system (ALAabc)
   H2O_H2O [cytosol] + ATP_C10H12N5O13P3 [cytosol] + L Alanine [extra_organism] → Phosphate_HO4P [cytosol] + L Alanine [cytosol] + H_H [cytosol] + ADP_C10H12N5O10P2 [cytosol]
   Genes: (livF and livG and livH and livK2 and livM and livK1 and livM2 and livG1 and livF1) or (livF and livG and livH and livK2 and livM1 and livK1 and livM2 and livG1 and livF1)

3. L asparagine reversible transport via proton symport (ASNt2r)
   H_H [extra_organism] + L Asparagine [extra_organism] ⇌ L Asparagine [cytosol] + H_H [cytosol]
   Genes: ansP3 or ansP2

4. D alanine transport via proton symport (DALAt2r)
   D Alanine [extra_organism] + H_H [extra_organism] ⇌ D Alanine [cytosol] + H_H [cytosol]
   Genes: ansP3 or cycA

5. D galacturonate transport via proton symport, reversible (GALURt2r)
   D Galacturonate [extra_organism] + H_H [extra_organism] ⇌ D Galacturonate [cytosol] + H_H [cytosol]
   Genes: exuT1 or exuT2

6. D gluconate transport via proton symport, reversible (GLCNt2r)
   D Gluconate [extra_organism] + H_H [extra_organism] ⇌ H_H [cytosol] + D Gluconate [cytosol]
   Genes: gntT1

7. D glucuronate transport via proton symport, reversible (GLCURt2r)
   D Glucuronate [extra_organism] + H_H [extra_organism] ⇌ D Glucuronate [cytosol] + H_H [cytosol]
   Genes: exuT1 or exuT2

8. L glutamate transport via proton symport, reversible (GLUt2r)
   H_H [extra_organism] + L Glutamate [extra_organism] ⇌ L Glutamate [cytosol] + H_H [cytosol]
   Genes: gltP

9. Glycine betaine transport via proton symport, reversible (GLYBt2r)
   Glycine betaine [extra_organism] + H_H [extra_organism] ⇌ Glycine betaine [cytosol] + H_H [cytosol]
   Genes: betT2

10. L histidine reversible transport via proton symport (HISt2r)
   L Histidine [extra_organism] + H_H [extra_organism] ⇌ H_H [cytosol] + L Histidine [cytosol]
   Genes: ansP3

11. L isoleucine reversible transport via proton symport (ILEt2r)
   L Isoleucine [extra_organism] + H_H [extra_organism] ⇌ H_H [cytosol] + L Isoleucine [cytosol]
   Genes: brnQ

12. L leucine reversible transport via proton symport (LEUt2r)
   H_H [extra_organism] + L Leucine [extra_organism] ⇌ L Leucine [cytosol] + H_H [cytosol]
   Genes: brnQ

13. nitrite transport in via proton symport, reversible (NO2t2r)
   Nitrite_NO2 [extra_organism] + H_H [extra_organism] ⇌ H_H [cytosol] + Nitrite_NO2 [cytosol]
   Genes: nirC

14. L phenylalanine reversible transport via proton symport (PHEt2r)
   H_H [extra_organism] + L Phenylalanine [extra_organism] ⇌ H_H [cytosol] + L Phenylalanine [cytosol]
   Genes: aroP1 or aroP2 or aroP3

15. L serine reversible transport via proton symport (SERt2r)
   H_H [extra_organism] + L Serine [extra_organism] ⇌ L Serine [cytosol] + H_H [cytosol]
   Genes: ansP3

16. Succinate efflux via proton symport (SUCCt2b)
   H_H [cytosol] + Succinate_C4H4O4 [cytosol] → Succinate_C4H4O4 [extra_organism] + H_H [extra_organism]
   Genes: dcuA

17. adenosine transport in via proton symport (ADNt2)
   Adenosine_C10H13N5O4 [extra_organism] + H_H [extra_organism] → H_H [cytosol] + Adenosine_C10H13N5O4 [cytosol]
   Genes: nupC1 or nupC2

18. L threonine reversible transport via proton symport (THRt2r)
   H_H [extra_organism] + L Threonine [extra_organism] ⇌ L Threonine [cytosol] + H_H [cytosol]
   Genes: ansP3

19. L tryptophan reversible transport via proton symport (TRPt2r)
   L Tryptophan [extra_organism] + H_H [extra_organism] ⇌ H_H [cytosol] + L Tryptophan [cytosol]
   Genes: aroP1 or aroP2 or aroP3 or mtr

20. L tyrosine reversible transport via proton symport (TYRt2r)
   L Tyrosine [extra_organism] + H_H [extra_organism] ⇌ H_H [cytosol] + L Tyrosine [cytosol]
   Genes: aroP1 or aroP2 or aroP3 or tyrP

21. L valine reversible transport via proton symport (VALt2r)
   H_H [extra_organism] + L Valine [extra_organism] ⇌ H_H [cytosol] + L Valine [cytosol]
   Genes: brnQ

22. cytosine transport in via proton symport (CSNt2)
   H_H [extra_organism] + Cytosine_C4H5N3O [extra_organism] → Cytosine_C4H5N3O [cytosol] + H_H [cytosol]
   Genes: fUI1

23. cytidine transport in via proton symport (CYTDt2)
   Cytidine_C9H13N3O5 [extra_organism] + H_H [extra_organism] → H_H [cytosol] + Cytidine_C9H13N3O5 [cytosol]
   Genes: nupC1 or nupC2

24. Hexadecanoate transport via proton symport (HDCAt2)
   Hexadecanoate n C160 [extra_organism] + H_H [extra_organism] → Hexadecanoate n C160 [cytosol] + H_H [cytosol]
   Genes: fadL

25. sodium proton antiporter (H:NA is 1.5) (NAt3_1_5)
   2 Sodium_Na [cytosol] + 3 H_H [extra_organism] → 3 H_H [cytosol] + 2 Sodium_Na [extra_organism]
   Genes: nhaB

26. Na+/glutamate_symport (GLUt4)
   L Glutamate [extra_organism] + Sodium_Na [extra_organism] → L Glutamate [cytosol] + Sodium_Na [cytosol]
   Genes: gltS

27. sodium proton antiporter (H:NA is 2) (NAt3_2)
   Sodium_Na [cytosol] + 2 H_H [extra_organism] → 2 H_H [cytosol] + Sodium_Na [extra_organism]
   Genes: nhaA

28. Octadecanoate transport via proton symport (OCDCAt2)
   H_H [extra_organism] + octadecanoate n C180 [extra_organism] → octadecanoate n C180 [cytosol] + H_H [cytosol]
   Genes: fadL

29. thymidine transport in via proton symport (THMDt2)
   H_H [extra_organism] + Thymidine_C10H14N2O5 [extra_organism] → Thymidine_C10H14N2O5 [cytosol] + H_H [cytosol]
   Genes: nupC1 or nupC2

30. Tetradecanoate transport via proton symport (TTDCAt2)
   H_H [extra_organism] + tetradecanoate n C140 [extra_organism] → H_H [cytosol] + tetradecanoate n C140 [cytosol]
   Genes: fadL

31. uracil transport in via proton symport (URAt2)
   Uracil_C4H4N2O2 [extra_organism] + H_H [extra_organism] → H_H [cytosol] + Uracil_C4H4N2O2 [cytosol]
   Genes: YP3918 or YP4014

32. xanthine transport in via proton symport (XANt2)
   Xanthine_C5H4N4O2 [extra_organism] + H_H [extra_organism] → H_H [cytosol] + Xanthine_C5H4N4O2 [cytosol]
   Genes: YP3918 or YP4014

33. L arabinose transport via ABC system (ARBabc), EC 3.6.3.17
   H2O_H2O [cytosol] + ATP_C10H12N5O13P3 [cytosol] + L Arabinose [extra_organism] → L Arabinose [cytosol] + H_H [cytosol] + ADP_C10H12N5O10P2 [cytosol] + Phosphate_HO4P [cytosol]
   Genes: araF and araG and araH and rbsD1 Closed in the default model.

34. L aspartate transport via ABC system (ASPabc), EC 3.6.3.21
   L Aspartate [extra_organism] + H2O_H2O [cytosol] + ATP_C10H12N5O13P3 [cytosol] → Phosphate_HO4P [cytosol] + H_H [cytosol] + ADP_C10H12N5O10P2 [cytosol] + L Aspartate [cytosol]
   Genes: glnH1 and gltJ1 and gltK and gltL

35. Cellobiose transport via PEP:Pyr PTS (CELB)
   Phosphoenolpyruvate_C3H2O6P [cytosol] + Cellobiose_C12H22O11 [extra_organism] → Pyruvate_C3H3O3 [cytosol] + 6 Phospho beta D glucosyl 1 4 D glucose [cytosol]
   Genes: celA and celB and celC and ptsH and ptsI

36. choline transport via ABC system (CHLabc)
   Choline_C5H14NO [extra_organism] + H2O_H2O [cytosol] + ATP_C10H12N5O13P3 [cytosol] → Phosphate_HO4P [cytosol] + H_H [cytosol] + ADP_C10H12N5O10P2 [cytosol] + Choline_C5H14NO [cytosol]
   Genes: proV2 and proW3 and proX

37. L cysteine transport via ABC system (CYSabc), EC 3.6.3.21
   H2O_H2O [cytosol] + L Cysteine [extra_organism] + ATP_C10H12N5O13P3 [cytosol] → Phosphate_HO4P [cytosol] + H_H [cytosol] + ADP_C10H12N5O10P2 [cytosol] + L Cysteine [cytosol]
   Genes: artM4 and fliY and glnQ2

38. Dihydroxyacetone transport via facilitated diffusion (DHAt)
   Dihydroxyacetone_C3H6O3 [extra_organism] ⇌ Dihydroxyacetone_C3H6O3 [cytosol]
   Genes: gapfilled

39. iron (II) transport via ABC system (FE2abc)
   H2O_H2O [cytosol] + ATP_C10H12N5O13P3 [cytosol] + Fe2_Fe [extra_organism] → Phosphate_HO4P [cytosol] + Fe2_Fe [cytosol] + H_H [cytosol] + ADP_C10H12N5O10P2 [cytosol]
   Genes: (yfeA and yfeB and yfeC) or (yfeA and yfeB and yfeD)

40. D fructose transport via PEP:Pyr PTS (FRUpts)
   Phosphoenolpyruvate_C3H2O6P [cytosol] + D Fructose [extra_organism] → D Fructose 1 phosphate [cytosol] + Pyruvate_C3H3O3 [cytosol]
   Genes: (fruA and fruB and ptsA) or (fruA and fruB and ptsI)

41. D galactose transport via ABC system (GALabc), EC 3.6.3.17
   H2O_H2O [cytosol] + ATP_C10H12N5O13P3 [cytosol] + D Galactose [extra_organism] → Phosphate_HO4P [cytosol] + H_H [cytosol] + ADP_C10H12N5O10P2 [cytosol] + D Galactose [cytosol]
   Genes: mglA4 and mglB and mglC

42. D glucose transport via PEP:Pyr PTS (GLCpts)
   D Glucose [extra_organism] + Phosphoenolpyruvate_C3H2O6P [cytosol] → D Glucose 6 phosphate [cytosol] + Pyruvate_C3H3O3 [cytosol]
   Genes: crr and ptsG and ptsH and ptsI

43. L glutamine transport via ABC system (GLNabc), EC 3.6.3.21
   H2O_H2O [cytosol] + ATP_C10H12N5O13P3 [cytosol] + L Glutamine [extra_organism] → Phosphate_HO4P [cytosol] + L Glutamine [cytosol] + H_H [cytosol] + ADP_C10H12N5O10P2 [cytosol]
   Genes: glnH and glnP and glnQ

44. L glutamate transport via ABC system (GLUabc), EC 3.6.3.21
   H2O_H2O [cytosol] + ATP_C10H12N5O13P3 [cytosol] + L Glutamate [extra_organism] → L Glutamate [cytosol] + Phosphate_HO4P [cytosol] + H_H [cytosol] + ADP_C10H12N5O10P2 [cytosol]
   Genes: glnH1 and gltJ1 and gltK and gltL

45. Glycine betaine transport via ABC system (GLYBabc)
   H2O_H2O [cytosol] + ATP_C10H12N5O13P3 [cytosol] + Glycine betaine [extra_organism] → Phosphate_HO4P [cytosol] + Glycine betaine [cytosol] + H_H [cytosol] + ADP_C10H12N5O10P2 [cytosol]
   Genes: proV2 and proW3 and proX

46. sn Glycerol 3 phosphate transport via ABC system (GLYC3Pabc), EC 3.6.3.20
   H2O_H2O [cytosol] + ATP_C10H12N5O13P3 [cytosol] + Glycerol 3 phosphate [extra_organism] → Glycerol 3 phosphate [cytosol] + Phosphate_HO4P [cytosol] + H_H [cytosol] + ADP_C10H12N5O10P2 [cytosol]
   Genes: ugpA and ugpB5 and ugpC and ugpE

47. L histidine transport via ABC system (HISabc), EC 3.6.3.21
   H2O_H2O [cytosol] + L Histidine [extra_organism] + ATP_C10H12N5O13P3 [cytosol] → Phosphate_HO4P [cytosol] + H_H [cytosol] + ADP_C10H12N5O10P2 [cytosol] + L Histidine [cytosol]
   Genes: hisJ and hisM and hisP and hisQ

48. L isoleucine transport via ABC system (ILEabc)
   H2O_H2O [cytosol] + L Isoleucine [extra_organism] + ATP_C10H12N5O13P3 [cytosol] → Phosphate_HO4P [cytosol] + H_H [cytosol] + ADP_C10H12N5O10P2 [cytosol] + L Isoleucine [cytosol]
   Genes: (livF and livG and livH and livK2 and livM and livK1 and livM2 and livG1 and livF1) or (livF and livG and livH and livK2 and livM1 and livK1 and livM2 and livG1 and livF1)

49. Potassium ABC transporter (Kabc), EC 3.6.3.10, 3.6.3.12
   H2O_H2O [cytosol] + potassium_K [extra_organism] + ATP_C10H12N5O13P3 [cytosol] → Phosphate_HO4P [cytosol] + potassium_K [cytosol] + H_H [cytosol] + ADP_C10H12N5O10P2 [cytosol]
   Genes: kdpA and kdpB and kdpC and kdpD1 and kdpE

50. L leucine transport via ABC system (LEUabc)
   H2O_H2O [cytosol] + ATP_C10H12N5O13P3 [cytosol] + L Leucine [extra_organism] → L Leucine [cytosol] + Phosphate_HO4P [cytosol] + H_H [cytosol] + ADP_C10H12N5O10P2 [cytosol]
   Genes: (livF and livG and livH and livK2 and livM and livK1 and livM2 and livG1 and livF1) or (livF and livG and livH and livK2 and livM1 and livK1 and livM2 and livG1 and livF1)

51. oligogalacturonates_transport (LIKEx21)
   4 4 Deoxy alpha D gluc 4 enuronosyl D galacturonate [extra_organism] + ATP_C10H12N5O13P3 [cytosol] → ADP_C10H12N5O10P2 [cytosol] + 4 4 Deoxy alpha D gluc 4 enuronosyl D galacturonate [cytosol]
   Genes: gapfilled

52. 5mtr_export (LIKEx26)
   5 Methylthio D ribose [cytosol] → 5 Methylthio D ribose [extra_organism]
   Genes: gapfilled

53. Yersiniabactin_transport (LIKEx27)
   Yersiniabactin_C21H26N3O4S3 [cytosol] → Yersiniabactin_C21H26N3O4S3 [extra_organism]
   Genes: gapfilled

54. Yersiniabactin Iron import (LIKEx29)
   Yersiniabactin Fe complex [extra_organism] → Yersiniabactin Fe complex [cytosol]
   Genes: gapfilled

55. maltohexaose transport via ABC system (MALTHXabc)
   Maltohexaose_C36H62O31 [extra_organism] + H2O_H2O [cytosol] + ATP_C10H12N5O13P3 [cytosol] → Phosphate_HO4P [cytosol] + H_H [cytosol] + ADP_C10H12N5O10P2 [cytosol] + Maltohexaose_C36H62O31 [cytosol]
   Genes: (YP3554 and malE2 and malF7 and malG7 and malF and malG and malK2) or (YP3554 and malE2 and malF7 and malE and malF and malG and malK2)

56. Maltotriose transport via ABC system (MALTTRabc), EC 3.6.3
   H2O_H2O [cytosol] + Maltotriose_C18H32O16 [extra_organism] + ATP_C10H12N5O13P3 [cytosol] → Phosphate_HO4P [cytosol] + H_H [cytosol] + ADP_C10H12N5O10P2 [cytosol] + Maltotriose_C18H32O16 [cytosol]
   Genes: (YP3554 and malE2 and malF7 and malG7 and malF and malG and malK2) or (YP3554 and malE2 and malF7 and malE and malF and malG and malK2)

57. maltose transport via ABC system (MALTabc), EC 3.6.3.19
   H2O_H2O [cytosol] + Maltose_C12H22O11 [extra_organism] + ATP_C10H12N5O13P3 [cytosol] → ADP_C10H12N5O10P2 [cytosol] + Phosphate_HO4P [cytosol] + H_H [cytosol] + Maltose_C12H22O11 [cytosol]
   Genes: (YP3554 and malE2 and malF7 and malG7 and malF and malG and malK2) or (YP3554 and malE2 and malF7 and malE and malF and malG and malK2)

58. D mannose transport via PEP:Pyr PTS (MANpts)
   Phosphoenolpyruvate_C3H2O6P [cytosol] + D Mannose [extra_organism] → Pyruvate_C3H3O3 [cytosol] + D Mannose 6 phosphate [cytosol]
   Genes: manX1 and manY and manZ and ptsH and ptsI

59. D methionine transport via ABC system (METDabc)
   H2O_H2O [cytosol] + D Methionine [extra_organism] + ATP_C10H12N5O13P3 [cytosol] → Phosphate_HO4P [cytosol] + H_H [cytosol] + ADP_C10H12N5O10P2 [cytosol] + D Methionine [cytosol]
   Genes: YP2777 and metN and metQ

60. L methionine transport via ABC system (METabc)
   H2O_H2O [cytosol] + L Methionine [extra_organism] + ATP_C10H12N5O13P3 [cytosol] → Phosphate_HO4P [cytosol] + H_H [cytosol] + ADP_C10H12N5O10P2 [cytosol] + L Methionine [cytosol]
   Genes: YP2777 and metN and metQ

61. mannitol transport via PEP:Pyr PTS (MNLpts)
   Phosphoenolpyruvate_C3H2O6P [cytosol] + D Mannitol [extra_organism] → Pyruvate_C3H3O3 [cytosol] + D Mannitol 1 phosphate [cytosol]
   Genes: mtlA and ptsH and ptsI

62. ammonia reversible transport (NH3t)
   Ammonium_H4N [extra_organism] ⇌ Ammonium_H4N [cytosol]
   Genes: gapfilled

63. phosphate transport via ABC system (PIabc), EC 3.6.3.27
   H2O_H2O [cytosol] + ATP_C10H12N5O13P3 [cytosol] + Phosphate_HO4P [extra_organism] → 2 Phosphate_HO4P [cytosol] + H_H [cytosol] + ADP_C10H12N5O10P2 [cytosol]
   Genes: pstA and pstB1 and pstC and pstS1

64. L proline transport via ABC system (PROabc)
   H2O_H2O [cytosol] + L Proline [extra_organism] + ATP_C10H12N5O13P3 [cytosol] → Phosphate_HO4P [cytosol] + H_H [cytosol] + ADP_C10H12N5O10P2 [cytosol] + L Proline [cytosol]
   Genes: proV2 and proW3 and proX

65. putrescine transport via ABC system (PTRCabc), EC 3.6.3.31
   H2O_H2O [cytosol] + Putrescine_C4H14N2 [extra_organism] + ATP_C10H12N5O13P3 [cytosol] → Phosphate_HO4P [cytosol] + H_H [cytosol] + ADP_C10H12N5O10P2 [cytosol] + Putrescine_C4H14N2 [cytosol]
   Genes: (YP2713 and potB2 and potC2 and potD and potI and potH and potG) or (YP2713 and potB2 and potC2 and potF and potI and potH and potG)

66. D ribose transport via ABC system (RIBabc), EC 3.6.3.17
   H2O_H2O [cytosol] + ATP_C10H12N5O13P3 [cytosol] + D Ribose [extra_organism] → Phosphate_HO4P [cytosol] + H_H [cytosol] + ADP_C10H12N5O10P2 [cytosol] + D Ribose [cytosol]
   Genes: (rbsD1 and YP1133 and YP1134 and YP1132 and YP2315 and YP2316 and YP2314 and YP3327 and YP3325 and YP3326 and YP3482 and YP3484 and YP3483 and YP3557 and YP3556 and YP3555) or (rbsD1 and YP1133 and YP1134 and YP1132 and YP2315 and YP2316 and YP2314 and YP3327 and YP3325 and YP3326 and YP3482 and YP3484 and rbsD1 and YP3557 and YP3556 and YP3555) or (rbsD1 and YP1133 and YP1134 and YP1132 and YP2315 and YP2316 and YP2314 and YP3327 and YP3325 and rbsD1 and YP3482 and YP3484 and YP3483 and YP3557 and YP3556 and YP3555) or (rbsD1 and YP1133 and YP1134 and YP1132 and YP2315 and YP2316 and YP2314 and YP3327 and YP3325 and rbsD1 and YP3482 and YP3484 and rbsD1 and YP3557 and YP3556 and YP3555) or (rbsD1 and YP1133 and YP1134 and YP1132 and YP2315 and YP2316 and rbsD1 and YP3327 and YP3325 and YP3326 and YP3482 and YP3484 and YP3483 and YP3557 and YP3556 and YP3555) or (rbsD1 and YP1133 and YP1134 and YP1132 and YP2315 and YP2316 and rbsD1 and YP3327 and YP3325 and YP3326 and YP3482 and YP3484 and rbsD1 and YP3557 and YP3556 and YP3555) or (rbsD1 and YP1133 and YP1134 and YP1132 and YP2315 and YP2316 and rbsD1 and YP3327 and YP3325 and rbsD1 and YP3482 and YP3484 and YP3483 and YP3557 and YP3556 and YP3555) or (rbsD1 and YP1133 and YP1134 and YP1132 and YP2315 and YP2316 and rbsD1 and YP3327 and YP3325 and rbsD1 and YP3482 and YP3484 and rbsD1 and YP3557 and YP3556 and YP3555) or (rbsD1 and YP1133 and YP1134 and rbsD1 and YP2315 and YP2316 and YP2314 and YP3327 and YP3325 and YP3326 and YP3482 and YP3484 and YP3483 and YP3557 and YP3556 and YP3555) or (rbsD1 and YP1133 and YP1134 and rbsD1 and YP2315 and YP2316 and YP2314 and YP3327 and YP3325 and YP3326 and YP3482 and YP3484 and rbsD1 and YP3557 and YP3556 and YP3555) or (rbsD1 and YP1133 and YP1134 and rbsD1 and YP2315 and YP2316 and YP2314 and YP3327 and YP3325 and rbsD1 and YP3482 and YP3484 and YP3483 and YP3557 and YP3556 and YP3555) or (rbsD1 and YP1133 and YP1134 and rbsD1 and YP2315 and YP2316 and YP2314 and YP3327 and YP3325 and rbsD1 and YP3482 and YP3484 and rbsD1 and YP3557 and YP3556 and YP3555) or (rbsD1 and YP1133 and YP1134 and rbsD1 and YP2315 and YP2316 and rbsD1 and YP3327 and YP3325 and YP3326 and YP3482 and YP3484 and YP3483 and YP3557 and YP3556 and YP3555) or (rbsD1 and YP1133 and YP1134 and rbsD1 and YP2315 and YP2316 and rbsD1 and YP3327 and YP3325 and YP3326 and YP3482 and YP3484 and rbsD1 and YP3557 and YP3556 and YP3555) or (rbsD1 and YP1133 and YP1134 and rbsD1 and YP2315 and YP2316 and rbsD1 and YP3327 and YP3325 and rbsD1 and YP3482 and YP3484 and YP3483 and YP3557 and YP3556 and YP3555) or (rbsD1 and YP1133 and YP1134 and rbsD1 and YP2315 and YP2316 and rbsD1 and YP3327 and YP3325 and rbsD1 and YP3482 and YP3484 and rbsD1 and YP3557 and YP3556 and YP3555)

67. spermidine transport via ABC system (SPMDabc), EC 3.6.3.31
   H2O_H2O [cytosol] + Spermidine_C7H22N3 [extra_organism] + ATP_C10H12N5O13P3 [cytosol] → ADP_C10H12N5O10P2 [cytosol] + Phosphate_HO4P [cytosol] + H_H [cytosol] + Spermidine_C7H22N3 [cytosol]
   Genes: YP2713 and potB2 and potC2 and potD

68. Nitrate transport via ABC system (SSUA)
   H2O_H2O [cytosol] + Nitrate_NO3 [extra_organism] + ATP_C10H12N5O13P3 [cytosol] → Phosphate_HO4P [cytosol] + H_H [cytosol] + ADP_C10H12N5O10P2 [cytosol] + Nitrate_NO3 [cytosol]
   Genes: (tauB and tauA and tauC1 and tauC2 and tauA2) or (tauB and tauA and tauB2 and tauC2 and tauA2)

69. sulfate transport via ABC system (SULabc), EC 3.6.3.25
   H2O_H2O [cytosol] + ATP_C10H12N5O13P3 [cytosol] + Sulfate_O4S [extra_organism] → Phosphate_HO4P [cytosol] + H_H [cytosol] + ADP_C10H12N5O10P2 [cytosol] + Sulfate_O4S [cytosol]
   Genes: (cysA and cysP and cysT and cysW) or (cysA and sbp and cysT and cysW)

70. taurine transport via ABC system (TAURabc), EC 3.6.3.36
   H2O_H2O [cytosol] + Taurine_C2H7NO3S [extra_organism] + ATP_C10H12N5O13P3 [cytosol] → Phosphate_HO4P [cytosol] + Taurine_C2H7NO3S [cytosol] + H_H [cytosol] + ADP_C10H12N5O10P2 [cytosol]
   Genes: (YP0181 and YP0183 and YP0182 and YP2072 and YP2073) or (YP0181 and YP0183 and YP2071 and YP2072 and YP2073)

71. thiamine transport via ABC system (THMabc)
   H2O_H2O [cytosol] + ATP_C10H12N5O13P3 [cytosol] + Thiamin_C12H17N4OS [extra_organism] → Thiamin_C12H17N4OS [cytosol] + Phosphate_HO4P [cytosol] + H_H [cytosol] + ADP_C10H12N5O10P2 [cytosol]
   Genes: tbpA and thiP and thiQ

72. trehalose transport via PEP:Pyr PTS (TREpts), EC 2.7.1.69
   Phosphoenolpyruvate_C3H2O6P [cytosol] + Trehalose_C12H22O11 [extra_organism] → Pyruvate_C3H3O3 [cytosol] + alpha alpha Trehalose 6 phosphate [cytosol]
   Genes: ptsH and ptsI and treB

73. thiosulfate transport via ABC system (TSULabc), EC 3.6.3.25
   H2O_H2O [cytosol] + ATP_C10H12N5O13P3 [cytosol] + Thiosulfate_O3S2 [extra_organism] → Phosphate_HO4P [cytosol] + Thiosulfate_O3S2 [cytosol] + H_H [cytosol] + ADP_C10H12N5O10P2 [cytosol]
   Genes: (cysA and cysP and cysT and cysW) or (cysA and sbp and cysT and cysW)

74. L valine transport via ABC system (VALabc)
   H2O_H2O [cytosol] + ATP_C10H12N5O13P3 [cytosol] + L Valine [extra_organism] → Phosphate_HO4P [cytosol] + H_H [cytosol] + ADP_C10H12N5O10P2 [cytosol] + L Valine [cytosol]
   Genes: (livF and livG and livH and livK2 and livM and livK1 and livM2 and livG1 and livF1) or (livF and livG and livH and livK2 and livM1 and livK1 and livM2 and livG1 and livF1)

75. D xylose transport via ABC system (XYLabc)
   H2O_H2O [cytosol] + ATP_C10H12N5O13P3 [cytosol] + D Xylose [extra_organism] → D Xylose [cytosol] + H_H [cytosol] + ADP_C10H12N5O10P2 [cytosol] + Phosphate_HO4P [cytosol]
   Genes: araH12 and mglA7 and xylF

76. cation transporting P type ATPase (isomaltose) (YPO045x2)
   Isomaltose_C12H22O11 [extra_organism] + H2O_H2O [cytosol] + ATP_C10H12N5O13P3 [cytosol] → Phosphate_HO4P [cytosol] + ADP_C10H12N5O10P2 [cytosol] + Isomaltose_C12H22O11 [cytosol]
   Genes: mgtA

77. isomaltose transport via ABC system (YPO045x3)
   Isomaltose_C12H22O11 [extra_organism] + H2O_H2O [cytosol] + ATP_C10H12N5O13P3 [cytosol] → Phosphate_HO4P [cytosol] + H_H [cytosol] + ADP_C10H12N5O10P2 [cytosol] + Isomaltose_C12H22O11 [cytosol]
   Genes: mgtA

78. N acetyl galactosamine transport via PEP:Pyr PTS (YPO0835)
   N Acetyl galactosamine [extra_organism] + Phosphoenolpyruvate_C3H2O6P [cytosol] → Pyruvate_C3H3O3 [cytosol] + N acetyl galactosamine 6 phosphate [cytosol]
   Genes: YP3531 and YP3532 and manX2 and ptsO and ptsP